Zeatin biosynthesis in Vibrio vulnificus (strain CMCP6)
Subsystem of Path2Models BMID000000141379, a genome-scale metabolic model of Vibrio vulnificus (strain CMCP6). It holds 1 reaction and 1 gene.
The model assigns no subsystems; reactions are grouped by the KEGG pathway of their KEGG reaction, so a group may be only a fragment of its pathway. Arrows are two-way because the pipeline did not curate directions.

1. delta2-isopentenyl-diphosphate:tRNA isopentenyltransferase (MNXR59223_i), EC 2.5.1.75, 2.5.1.8
   Dimethylallyl diphosphate + polynucleotide <-> diphosphate(3-) + tRNA containing 6-isopentenyladenosine  (intracellular)
   Genes: VV1_1293